Path2Models BMID000000141158: D-Alanine metabolism
Organism: Lactobacillus gasseri (strain ATCC 33323 / DSM 20243)
3 reactions and 8 genes.
The model assigns no subsystems; reactions are grouped by the KEGG pathway of their KEGG reaction, so a group may be only a fragment of its pathway. Arrows are two-way because the pipeline did not curate directions.

1. D-alanine:D-alanine ligase (ADP-forming), EC 6.3.2.4
   H(+) + D-alanyl-D-alanine + ADP + phosphate <=> 2 D-alanine zwitterion + ATP  (intracellular)
   Genes: LGAS_RS00520 or MetaCyc_GHTY_107_MONOMER

2. alanine racemase, EC 5.1.1.1
   D-alanine zwitterion <=> L-alanine zwitterion  (intracellular)
   Genes: alr or MetaCyc_GHTY_267_MONOMER

3. D-Alanine:poly(ribitol phosphate) ligase (AMP-forming), EC 6.1.1.13
   H(+) + diphosphate(3-) + AMP + O-D-alanyl-poly(ribitol phosphate) <=> D-alanine zwitterion + poly(ribitol phosphate) + ATP  (intracellular)
   Genes: dltC or dltA or MetaCyc_GHTY_1816_MONOMER or MetaCyc_GHTY_1818_MONOMER

Genes: LGAS_RS00520, MetaCyc_GHTY_107_MONOMER, alr, MetaCyc_GHTY_267_MONOMER, dltC, dltA, MetaCyc_GHTY_1816_MONOMER, MetaCyc_GHTY_1818_MONOMER